One subsystem of AGORA2 Streptococcus mitis SK569, a genome-scale metabolic model of Streptococcus mitis SK569, version 2.01: 12 reactions and 15 genes.

1. 5aizc decarboxylase, EC 4.1.1.21
   5-amino-1-(5-phospho-D-ribosyl)imidazole-4-carboxylate + proton → 5-amino-1-(5-phospho-D-ribosyl)imidazole + Carbon dioxide  (cytosol)
   Genes: (HMPREF9959_RS05120 and HMPREF9959_RS05115) or HMPREF9959_RS05115 or HMPREF9959_RS05120
   MetaNetX MNXR81638

2. 5-Hydroxyisourate amidohydrolase
   5-Hydroxyisourate + Water ⇌ 5-Hydroxy-2-oxo-4-ureido-2,5-dihydro-1H-imidazole-5-carboxylate + proton  (cytosol)
   Genes: HMPREF9959_RS08300 or WP_000924528.1

3. Purine nucleoside:orthophosphate ribosyltransferase
   Nebularine + hydrogenphosphate ⇌ Purine + alpha-D-Ribose 1-phosphate  (cytosol)
   Genes: WP_000022096.1 or WP_000143372.1

4. Purine-Nucleoside Phosphorylase (Guanosine), EC 2.4.2.1, 2.4.2.15
   Guanosine + hydrogenphosphate ⇌ Guanine + alpha-D-Ribose 1-phosphate  (cytosol)
   Genes: (HMPREF9959_RS07720 or HMPREF9959_RS07715) or (WP_000143372.1 or WP_000022096.1)
   Rhea 13236; KEGG R02147; MetaNetX MNXR103345

5. Purine-Nucleoside Phosphorylase (Deoxyguanosine), EC 2.4.2.1, 2.4.2.4
   Deoxyguanosine + hydrogenphosphate ⇌ 2-Deoxy-D-ribose 1-phosphate + Guanine  (cytosol)
   Genes: (HMPREF9959_RS07715 or HMPREF9959_RS07720) or (WP_000143372.1 or WP_000022096.1)
   Rhea 27741; KEGG R01969; MetaNetX MNXR103346

6. Purine-Nucleoside Phosphorylase (Deoxyadenosine), EC 2.4.2.1
   2-deoxyadenosine + hydrogenphosphate ⇌ 2-Deoxy-D-ribose 1-phosphate + Adenine  (cytosol)
   Genes: (HMPREF9959_RS07715 or HMPREF9959_RS07720) or (WP_000022096.1 or WP_000143372.1)
   Rhea 27745; KEGG R02557; MetaNetX MNXR103344

7. Purine-Nucleoside Phosphorylase (Deoxyinosine), EC 2.4.2.1, 2.4.2.4
   Deoxyinosine + hydrogenphosphate ⇌ 2-Deoxy-D-ribose 1-phosphate + Hypoxanthine  (cytosol)
   Genes: (HMPREF9959_RS07715 or HMPREF9959_RS07720) or (WP_000143372.1 or WP_000022096.1)
   Rhea 27753; KEGG R02748; MetaNetX MNXR103348

8. Purine-Nucleoside Phosphorylase (Inosine), EC 2.4.2.1, 2.4.2.15
   Inosine + hydrogenphosphate ⇌ Hypoxanthine + alpha-D-Ribose 1-phosphate  (cytosol)
   Genes: (HMPREF9959_RS07715 or HMPREF9959_RS07720) or (WP_000143372.1 or WP_000022096.1)
   Rhea 27649; KEGG R01863; MetaNetX MNXR103347

9. Urate-3-ribonucleoside:orthophosphate D-ribosyltransferase
   hydrogenphosphate + Urate-3-ribonucleoside ⇌ alpha-D-Ribose 1-phosphate + Urate  (cytosol)
   Genes: WP_001202962.1 or HMPREF9959_RS07755

10. 5-Ureido-4-imidazole carboxylate hydrolase
   5-Ureido-4-imidazole carboxylate + Water + 2 proton ⇌ 4-Amino-5-imidazolecarboxylic acid + Carbon dioxide + Ammonium  (cytosol)
   Genes: WP_000969486.1 or HMPREF9959_RS10130

11. Ureidoglycine aminohydrolase, EC 3.5.3.26
   Water + Ureidoglycine ⇌ Ammonium + (-)-Ureidoglycolate  (cytosol)
   Genes: HMPREF9959_RS10130 or WP_000969486.1
   MetaNetX MNXR84385

12. xanthine phosphoribosyltransferase, EC 2.4.2.22, 2.4.2.8
   5-Phospho-alpha-D-ribose 1-diphosphate + Xanthine → Diphosphate + Xanthosine 5-phosphate  (cytosol)
   Genes: HMPREF9959_RS04130 or (HMPREF9959_RS09955 or WP_000770399.1)
   KEGG R02142; MetaNetX MNXR105243

Subsystem: Purine catabolism